Reactions with no subsystem in Streptomyces pristinaespiralis (part 2 of 2)
Subsystem of KBase model GCF_001278075.1, a genome-scale metabolic model of Streptomyces pristinaespiralis. It holds 231 reactions and 314 genes.

- 10-methyl-3-hydroxy-dodecanoyl-ACP → H2O + 10-methyl-trans-dodec-2-enoyl-ACP in the cytosol. 10-methyl-3-hydroxy-dodecanoyl-ACP hydro-lyase (EC 4.2.1.0), no gene assigned.
- NADPH + H+ + 10-methyl-trans-dodec-2-enoyl-ACP → NADP + 10-methyl-dodecanoyl-ACP in the cytosol. 10-methyl-trans-dodec-2-enoyl-ACP:NADP+ oxidoreductase (A-specific) (EC 1.3.1.0), encoded by SPRI_RS21445.
- Malonyl-acyl-carrierprotein- + 10-methyl-dodecanoyl-ACP → CO2 + ACP + 12-methyl-3-oxo-tetra-decanoyl-ACP in the cytosol. 10-methyl-dodecanoyl-ACP:malonyl-[acyl-carrier-protein] C-acyltransferase (decarboxylating) (EC 2.3.1.0), encoded by SPRI_RS35130 and SPRI_RS35625 and SPRI_RS35660 and SPRI_RS01440 and SPRI_RS00795 and SPRI_RS25175 and SPRI_RS34980 and SPRI_RS05150 and SPRI_RS25185 and SPRI_RS06120 and SPRI_RS00760 and SPRI_RS01290.
- NADPH + H+ + 12-methyl-3-oxo-tetra-decanoyl-ACP ⇌ NADP + 12-methyl-3-hydroxy-tetra-decanoyl-ACP in the cytosol. 12-methyl-3-oxo-tetra-decanoyl-ACP:NADP+ oxidoreductase (EC 1.1.1.0), encoded by SPRI_RS00775 and SPRI_RS35430 and SPRI_RS09190 and SPRI_RS00990 and SPRI_RS35645 and SPRI_RS26385 and SPRI_RS30920 and SPRI_RS16180 and SPRI_RS02910 and SPRI_RS28260 and SPRI_RS27265 and SPRI_RS01930 and SPRI_RS31130 and SPRI_RS10465 and SPRI_RS01730 and SPRI_RS21215 and SPRI_RS32550 and SPRI_RS32545 and SPRI_RS03025.
- 12-methyl-3-hydroxy-tetra-decanoyl-ACP → H2O + 12-methyl-trans-tetra-dec-2-enoyl-ACP in the cytosol. 12-methyl-3-hydroxy-tetra-decanoyl-ACP hydro-lyase (EC 4.2.1.0), no gene assigned.
- NADH + H+ + 12-methyl-trans-tetra-dec-2-enoyl-ACP → NAD + 12-methyl-tetra-decanoyl-ACP in the cytosol. 12-methyl-trans-tetra-dec-2-enoyl-ACP:NAD+ oxidoreductase (A-specific) (EC 1.3.1.0), encoded by SPRI_RS28355.
- Malonyl-acyl-carrierprotein- + 12-methyl-tetra-decanoyl-ACP → CO2 + ACP + 14-methyl-3-oxo-hexa-decanoyl-ACP in the cytosol. 12-methyl-tetra-decanoyl-ACP:malonyl-[acyl-carrier-protein] C-acyltransferase (decarboxylating) (EC 2.3.1.0), encoded by SPRI_RS35130 and SPRI_RS35625 and SPRI_RS35660 and SPRI_RS01440 and SPRI_RS00795 and SPRI_RS25175 and SPRI_RS34980 and SPRI_RS05150 and SPRI_RS25185 and SPRI_RS06120 and SPRI_RS00760 and SPRI_RS01290.
- NADPH + H+ + 14-methyl-3-oxo-hexa-decanoyl-ACP ⇌ NADP + 14-methyl-3-hydroxy-hexa-decanoyl-ACP in the cytosol. 14-methyl-3-oxo-hexa-decanoyl-ACP:NADP+ oxidoreductase (EC 1.1.1.0), encoded by SPRI_RS00775 and SPRI_RS09190 and SPRI_RS35430 and SPRI_RS00990 and SPRI_RS35645 and SPRI_RS26385 and SPRI_RS30920 and SPRI_RS16180 and SPRI_RS02910 and SPRI_RS28260 and SPRI_RS27265 and SPRI_RS01930 and SPRI_RS31130 and SPRI_RS10465 and SPRI_RS01730 and SPRI_RS21215 and SPRI_RS32550 and SPRI_RS32545 and SPRI_RS03025.
- 14-methyl-3-hydroxy-hexa-decanoyl-ACP → H2O + 14-methyl-trans-hexa-dec-2-enoyl-ACP in the cytosol. 14-methyl-3-hydroxy-hexa-decanoyl-ACP hydro-lyase (EC 4.2.1.0), no gene assigned.
- NADPH + H+ + 14-methyl-trans-hexa-dec-2-enoyl-ACP → NADP + 14-methyl-hexa-decanoyl-ACP in the cytosol. 14-methyl-trans-hexa-dec-2-enoyl-ACP:NADP+ oxidoreductase (A-specific) (EC 1.3.1.0), encoded by SPRI_RS21445.
- NADH + H+ + 14-methyl-trans-hexa-dec-2-enoyl-ACP → NAD + 14-methyl-hexa-decanoyl-ACP in the cytosol. 14-methyl-trans-hexa-dec-2-enoyl-ACP:NAD+ oxidoreductase (A-specific) (EC 1.3.1.0), encoded by SPRI_RS28355.
- NADPH + H+ + 12-methyl-trans-tetra-dec-2-enoyl-ACP → NADP + 12-methyl-tetra-decanoyl-ACP in the cytosol. 12-methyl-trans-tetra-dec-2-enoyl-ACP:NADP+ oxidoreductase (A-specific) (EC 1.3.1.0), encoded by SPRI_RS21445.
- NADH + H+ + 10-methyl-trans-dodec-2-enoyl-ACP → NAD + 10-methyl-dodecanoyl-ACP in the cytosol. 10-methyl-trans-dodec-2-enoyl-ACP:NAD+ oxidoreductase (A-specific) (EC 1.3.1.0), encoded by SPRI_RS28355.
- NADPH + H+ + 8-methyl-trans-dec-2-enoyl-ACP → NADP + 8-methyl-decanoyl-ACP in the cytosol. 8-methyl-trans-dec-2-enoyl-ACP:NADP+ oxidoreductase (A-specific) (EC 1.3.1.0), encoded by SPRI_RS21445.
- NADPH + H+ + 6-methyl-trans-oct-2-enoyl-ACP → NADP + 6-methyl-octanoyl-ACP in the cytosol. 6-methyl-trans-oct-2-enoyl-ACP:NADP+ oxidoreductase (A-specific) (EC 1.3.1.0), encoded by SPRI_RS21445.
- NADH + H+ + 4-methyl-trans-hex-2-enoyl-ACP → NAD + 4-methyl-hexanoyl-ACP in the cytosol. 4-methyl-trans-hex-2-enoyl-ACP:NAD+ oxidoreductase (A-specific) (EC 1.3.1.0), encoded by SPRI_RS28355.
- 24 UDP-N-acetylglucosamine + Anteisoheptadecanoyllipoteichoic acid (n=24), linked, unsubstituted ⇌ 24 UDP + Anteisoheptadecanoyllipoteichoic acid (n=24), linked, N-acetyl-D-glucosamine in the cytosol. anteisoheptadecanoyl-lipoteichoic acid synthesis (n=24), linked, N-acetylglucosamine substituted (EC 2.7.8.-), encoded by SPRI_RS12385.
- Citrate ⇌ Isocitrate in the cytosol. citrate hydroxymutase (EC 4.2.1.3), encoded by SPRI_RS08895.
- → DNA replication in the cytosol. DNA replication, encoded by SPRI_RS18615 and SPRI_RS10090 and SPRI_RS18785 and SPRI_RS18620 and SPRI_RS24615 and SPRI_RS15165 and SPRI_RS06245 and SPRI_RS18645 and SPRI_RS05185 and SPRI_RS32300 and SPRI_RS28600 and SPRI_RS27030 and SPRI_RS25020 and SPRI_RS10140 and SPRI_RS30280 and SPRI_RS19380 and SPRI_RS18640 and SPRI_RS11665 and SPRI_RS34575 and SPRI_RS13750 and SPRI_RS17250 and SPRI_RS28595 and SPRI_RS11140 and SPRI_RS17260.
- Isopentenyldiphosphate + all-trans-Heptaprenyl diphosphate → PPi + H+ + Farnesylfarnesylgeraniol in the cytosol. rxn12008 (EC 2.5.1.-), encoded by SPRI_RS15990.
- Isopentenyldiphosphate + Farnesylfarnesylgeraniol → PPi + H+ + Solanesyl diphosphate in the cytosol. (E)-octaprenyl-diphosphate:isopentenyl-diphosphate octaprenyltranstransferase (EC 2.5.1.-, 2.5.1.84, 2.5.1.85), encoded by SPRI_RS15990.
- H2O + gly-asp-L ⇌ Glycine + L-Aspartate in the cytosol. aminopeptidase (EC 3.4.13.18), encoded by (SPRI_RS04080 and SPRI_RS15535 and SPRI_RS26045) or SPRI_RS26420 or (SPRI_RS24215 and SPRI_RS24185).
- H2O + Gly-Phe ⇌ Glycine + L-Phenylalanine in the cytosol. Gly-Phe aminopeptidase (EC 3.4.11.2), encoded by (SPRI_RS04080 and SPRI_RS15535 and SPRI_RS26045) or SPRI_RS26420 or (SPRI_RS24215 and SPRI_RS24185).
- H2O + L-alanylglycine ⇌ Glycine + L-Alanine in the cytosol. aminopeptidase (EC 3.4.13.18), encoded by (SPRI_RS04080 and SPRI_RS26045 and SPRI_RS15535) or SPRI_RS26420 or (SPRI_RS24215 and SPRI_RS24185).
- H2O + Gly-Tyr ⇌ Glycine + L-Tyrosine in the cytosol. Gly-Try aminopeptidase (EC 3.4.11.2), encoded by (SPRI_RS04080 and SPRI_RS26045 and SPRI_RS15535) or SPRI_RS26420 or (SPRI_RS24215 and SPRI_RS24185).
- H2O + Gly-Gln ⇌ Glycine + L-Glutamine in the cytosol. aminopeptidase (EC 3.4.13.18), encoded by (SPRI_RS04080 and SPRI_RS26045 and SPRI_RS15535) or SPRI_RS26420 or (SPRI_RS24215 and SPRI_RS24185).
- H2O + Gly-Cys ⇌ Glycine + L-Cysteine in the cytosol. Gly-Cys aminopeptidase (EC 3.4.11.2), encoded by (SPRI_RS04080 and SPRI_RS26045 and SPRI_RS15535) or SPRI_RS26420 or (SPRI_RS24215 and SPRI_RS24185).
- H2O + gly-glu-L ⇌ L-Glutamate + Glycine in the cytosol. methionyl aminopeptidase, encoded by (SPRI_RS04080 and SPRI_RS26045 and SPRI_RS15535) or SPRI_RS26420 or (SPRI_RS24215 and SPRI_RS24185).
- ATP + L-Glutamate + 10-Formyltetrahydrofolate → ADP + Phosphate + H+ + 10-Formyl-THF-L-glutamate in the cytosol. 10-Formyltetrahydrofolate:L-glutamate ligase (ADP-forming) (EC 6.3.2.12, 6.3.2.17), encoded by SPRI_RS24345.
- H2O + ala-L-glu-L ⇌ L-Glutamate + L-Alanine in the cytosol. methionyl aminopeptidase, encoded by (SPRI_RS04080 and SPRI_RS26045 and SPRI_RS15535) or SPRI_RS26420 or (SPRI_RS24215 and SPRI_RS24185).
- 2-Oxoglutarate + 4-Hydroxy-L-glutamate ⇌ L-Glutamate + 4-Hydroxy-2-oxoglutarate in the cytosol. 4-Hydroxy-L-glutamate:2-oxoglutarate aminotransferase (EC 2.6.1.23), encoded by SPRI_RS29630 and SPRI_RS19840 and SPRI_RS30510 and SPRI_RS14950 and SPRI_RS17725 and SPRI_RS15735.
- L-Glutamate + H+ + L-3-Cyanoalanine → H2O + CO2 + gamma-Glutamyl-3-aminopropiononitrile in the cytosol. gamma-glutamyltranspeptidase family protein (EC 2.3.2.2), encoded by SPRI_RS06605 and SPRI_RS06725.
- H2O + ala-L-Thr-L ⇌ L-Alanine + L-Threonine in the cytosol. methionyl aminopeptidase, encoded by (SPRI_RS04080 and SPRI_RS15535 and SPRI_RS26045) or SPRI_RS26420 or (SPRI_RS24215 and SPRI_RS24185).
- H2O + Ala-Gln ⇌ L-Alanine + L-Glutamine in the cytosol. aminopeptidase (EC 3.4.13.18), encoded by (SPRI_RS04080 and SPRI_RS15535 and SPRI_RS26045) or SPRI_RS26420 or (SPRI_RS24215 and SPRI_RS24185).
- H2O + ala-L-asp-L ⇌ L-Alanine + L-Aspartate in the cytosol. aminopeptidase (EC 3.4.13.18), encoded by (SPRI_RS04080 and SPRI_RS15535 and SPRI_RS26045) or SPRI_RS26420 or (SPRI_RS24215 and SPRI_RS24185).
- H2O + Ala-His ⇌ L-Alanine + L-Histidine in the cytosol. aminopeptidase (EC 3.4.13.18), encoded by (SPRI_RS04080 and SPRI_RS15535 and SPRI_RS26045) or SPRI_RS26420 or (SPRI_RS24215 and SPRI_RS24185).
- H2O + H+ + met-L-ala-L ⇌ L-Alanine + L-Methionine in the cytosol. methionyl aminopeptidase, encoded by (SPRI_RS04080 and SPRI_RS15535 and SPRI_RS26045) or SPRI_RS26420 or (SPRI_RS24215 and SPRI_RS24185).
- H2O + Gly-Met ⇌ Glycine + L-Methionine in the cytosol. aminopeptidase (EC 3.4.13.18), encoded by (SPRI_RS04080 and SPRI_RS15535 and SPRI_RS26045) or SPRI_RS26420 or (SPRI_RS24215 and SPRI_RS24185).
- H2O + Gly-Leu ⇌ Glycine + L-Leucine in the cytosol. Gly-Leu aminopeptidase (EC 3.4.11.2), encoded by (SPRI_RS04080 and SPRI_RS26045 and SPRI_RS15535) or SPRI_RS26420 or (SPRI_RS24215 and SPRI_RS24185).
- H2O + gly-asn-L ⇌ Glycine + L-Asparagine in the cytosol. methionyl aminopeptidase, encoded by (SPRI_RS04080 and SPRI_RS15535 and SPRI_RS26045) or SPRI_RS26420 or (SPRI_RS24215 and SPRI_RS24185).
- NADPH + H+ + 14-methyl-trans-pentadec-2-enoyl-ACP → NADP + 14-methyl-pentadecanoyl-ACP in the cytosol. 14-methyl-trans-pentadec-2-enoyl-ACP:NADP+ oxidoreductase (A-specific) (EC 1.3.1.0), encoded by SPRI_RS21445.
- NADPH + H+ + 10-methyl-trans-undec-2-enoyl-ACP → NADP + 10-methyl-undecanoyl-ACP in the cytosol. 10-methyl-trans-undec-2-enoyl-ACP:NADP+ oxidoreductase (A-specific) (EC 1.3.1.0), encoded by SPRI_RS21445.
- Malonyl-acyl-carrierprotein- + 10-methyl-undecanoyl-ACP → CO2 + ACP + 12-methyl-3-oxo-tridecanoyl-ACP in the cytosol. 10-methyl-undecanoyl-ACP:malonyl-[acyl-carrier-protein] C-acyltransferase (decarboxylating) (EC 2.3.1.0), encoded by SPRI_RS35130 and SPRI_RS35625 and SPRI_RS35660 and SPRI_RS01440 and SPRI_RS00795 and SPRI_RS25175 and SPRI_RS34980 and SPRI_RS05150 and SPRI_RS06120 and SPRI_RS25185 and SPRI_RS00760 and SPRI_RS01290.
- NADPH + H+ + 12-methyl-3-oxo-tridecanoyl-ACP ⇌ NADP + 12-methyl-3-hydroxy-tridecanoyl-ACP in the cytosol. 12-methyl-3-oxo-tridecanoyl-ACP:NADP+ oxidoreductase (EC 1.1.1.0), encoded by SPRI_RS10465 and SPRI_RS09190 and SPRI_RS35430 and SPRI_RS00990 and SPRI_RS35645 and SPRI_RS26385 and SPRI_RS30920 and SPRI_RS21215 and SPRI_RS16180 and SPRI_RS02910 and SPRI_RS28260 and SPRI_RS31130 and SPRI_RS01930 and SPRI_RS01730 and SPRI_RS27265 and SPRI_RS00775 and SPRI_RS32550 and SPRI_RS32545 and SPRI_RS03025.
- NAD + TTP ⇌ NADP + H+ + dTDP in the cytosol. NAD kinase (dTTP) (EC 2.7.1.23), encoded by SPRI_RS28535.
- 24 UDP-N-acetylglucosamine + Palmitoyllipoteichoic acid (n=24), linked, unsubstituted ⇌ 24 UDP + Palmitoyllipoteichoic acid (n=24), linked, N-acetyl-D-glucosamine in the cytosol. palmitoyl-lipoteichoic acid synthesis (n=24), linked, N-acetylglucosamine substituted (EC 2.7.8.-), encoded by SPRI_RS12385.
- H2O + gly-pro-L → Glycine + L-Proline in the cytosol. methionyl aminopeptidase, encoded by (SPRI_RS04080 and SPRI_RS15535 and SPRI_RS26045) or SPRI_RS26420 or (SPRI_RS24215 and SPRI_RS24185).
- O2 + 2 2-Methylbutyryl-CoA → 2 H2O + 2 Tiglyl-CoA in the cytosol. (S)-2-methylbutanoyl-CoA:oxygen 2,3-oxidoreductase (EC 1.3.99.2), encoded by SPRI_RS17130 or (SPRI_RS35465 and SPRI_RS00955 and SPRI_RS35695 and SPRI_RS21100 and SPRI_RS22310 and SPRI_RS30460 and SPRI_RS35330 and SPRI_RS00725 and SPRI_RS01090 and SPRI_RS27255 and SPRI_RS01950 and SPRI_RS20840 and SPRI_RS01920 and SPRI_RS23680 and SPRI_RS29020).
- ATP + CoA + fa4 → PPi + AMP + fa4coa in the cytosol. FACOAL150(anteiso) (EC 6.2.1.3), encoded by SPRI_RS34505 and SPRI_RS00935 and SPRI_RS28105 and SPRI_RS35490 and SPRI_RS34405 and SPRI_RS35485 and SPRI_RS21465 and SPRI_RS04540 and SPRI_RS03890 and SPRI_RS26660 and SPRI_RS00980 and SPRI_RS21460 and SPRI_RS29075 and SPRI_RS01925 and SPRI_RS01965 and SPRI_RS16175 and SPRI_RS09420 and SPRI_RS05160 and SPRI_RS35440 and SPRI_RS21000 and SPRI_RS06200 and SPRI_RS00930 and SPRI_RS25105 and SPRI_RS24630 and SPRI_RS34465 and SPRI_RS07710 and SPRI_RS21150.
- NADPH + H+ + 8-methyl-trans-non-2-enoyl-ACP → NADP + 8-methyl-nonanoyl-ACP in the cytosol. 8-methyl-trans-non-2-enoyl-ACP:NADP+ oxidoreductase (A-specific) (EC 1.3.1.0), encoded by SPRI_RS21445.
- Malonyl-acyl-carrierprotein- + 8-methyl-nonanoyl-ACP → CO2 + ACP + 10-methyl-3-oxo-undecanoyl-ACP in the cytosol. 8-methyl-nonanoyl-ACP:malonyl-[acyl-carrier-protein] C-acyltransferase (decarboxylating) (EC 2.3.1.0), encoded by SPRI_RS35130 and SPRI_RS35625 and SPRI_RS35660 and SPRI_RS01440 and SPRI_RS00795 and SPRI_RS25175 and SPRI_RS34980 and SPRI_RS05150 and SPRI_RS06120 and SPRI_RS25185 and SPRI_RS00760 and SPRI_RS01290.
- NADPH + H+ + 10-methyl-3-oxo-undecanoyl-ACP ⇌ NADP + 10-methyl-3-hydroxy-undecanoyl-ACP in the cytosol. 10-methyl-3-oxo-undecanoyl-ACP:NADP+ oxidoreductase (EC 1.1.1.0), encoded by SPRI_RS09190 and SPRI_RS35430 and SPRI_RS00990 and SPRI_RS35645 and SPRI_RS21215 and SPRI_RS30920 and SPRI_RS26385 and SPRI_RS16180 and SPRI_RS02910 and SPRI_RS28260 and SPRI_RS27265 and SPRI_RS01930 and SPRI_RS01730 and SPRI_RS10465 and SPRI_RS31130 and SPRI_RS00775 and SPRI_RS32550 and SPRI_RS32545 and SPRI_RS03025.
- NADPH + H+ + 6-methyl-trans-hept-2-enoyl-ACP → NADP + 6-methyl-heptanoyl-ACP in the cytosol. 6-methyl-trans-hept-2-enoyl-ACP:NADP+ oxidoreductase (A-specific) (EC 1.3.1.0), encoded by SPRI_RS21445.
- Malonyl-acyl-carrierprotein- + 6-methyl-heptanoyl-ACP → CO2 + ACP + 8-methyl-3-oxo-nonanoyl-ACP in the cytosol. 6-methyl-heptanoyl-ACP:malonyl-[acyl-carrier-protein] C-acyltransferase (decarboxylating) (EC 2.3.1.0), encoded by SPRI_RS35130 and SPRI_RS35625 and SPRI_RS35660 and SPRI_RS01440 and SPRI_RS00795 and SPRI_RS25175 and SPRI_RS34980 and SPRI_RS05150 and SPRI_RS25185 and SPRI_RS06120 and SPRI_RS00760 and SPRI_RS01290.
- NADPH + H+ + 8-methyl-3-oxo-nonanoyl-ACP ⇌ NADP + 8-methyl-3-hydroxy-nonanoyl-ACP in the cytosol. 8-methyl-3-oxo-nonanoyl-ACP:NADP+ oxidoreductase (EC 1.1.1.0), encoded by SPRI_RS09190 and SPRI_RS35430 and SPRI_RS00775 and SPRI_RS00990 and SPRI_RS35645 and SPRI_RS26385 and SPRI_RS30920 and SPRI_RS16180 and SPRI_RS02910 and SPRI_RS28260 and SPRI_RS27265 and SPRI_RS01930 and SPRI_RS31130 and SPRI_RS10465 and SPRI_RS01730 and SPRI_RS21215 and SPRI_RS32550 and SPRI_RS32545 and SPRI_RS03025.
- 24 UDP-N-acetylglucosamine + Anteisopentadecanoyllipoteichoic acid (n=24), linked, unsubstituted ⇌ 24 UDP + Anteisopentadecanoyllipoteichoic acid (n=24), linked, N-acetyl-D-glucosamine in the cytosol. anteisopentadecanoyl-lipoteichoic acid synthesis (n=24), linked, N-acetylglucosamine substituted (EC 2.7.8.-), encoded by SPRI_RS12385.
- ATP + H2CO3 + AIR → ADP + Phosphate + H+ + 5'-Phosphoribosyl-4-carboxy-5-aminoimidazole in the cytosol. NCAIR synthetase and NCAIR mutase, encoded by SPRI_RS22280 and SPRI_RS22275.
- O2 + FMNH2 + hexanesulfonate → H2O + FMN + H+ + Sulfite + hexanal in the cytosol. FMN-dependent monooxygenase (hexanesulfonate), encoded by SPRI_RS21210.
- 3 H2O + H2S + 3 Oxidizedferredoxin ⇌ 6 H+ + Sulfite + 3 Reducedferredoxin in the cytosol. sulphite reductase (EC 1.8.7.1), encoded by SPRI_RS08105.
- NADH + H+ + 14-methyl-trans-pentadec-2-enoyl-ACP → NAD + 14-methyl-pentadecanoyl-ACP in the cytosol. 14-methyl-trans-pentadec-2-enoyl-ACP:NAD+ oxidoreductase (A-specific) (EC 1.3.1.0), encoded by SPRI_RS28355.
- H2O + AIR ⇌ 0.5 O2 + Phosphate + H+ + Glycolaldehyde + Toxopyrimidine in the cytosol. 4-amino-5-hydroxymethyl-2-methylpyrimidine synthetase, encoded by SPRI_RS18930.
- Acetyl-CoA + Carboxybiotin-carboxyl-carrier protein → Malonyl-CoA + Holo-[carboxylase] in the cytosol. Acetyl-CoA:carbon-dioxide ligase (ADP-forming) (EC 6.4.1.2), encoded by SPRI_RS14455 and SPRI_RS01520 and SPRI_RS25100 and SPRI_RS34900 and SPRI_RS17095 and SPRI_RS01885 and SPRI_RS11405.
- NADH + H+ + 10-methyl-trans-undec-2-enoyl-ACP → NAD + 10-methyl-undecanoyl-ACP in the cytosol. 10-methyl-trans-undec-2-enoyl-ACP:NAD+ oxidoreductase (A-specific) (EC 1.3.1.0), encoded by SPRI_RS28355.
- NADH + H+ + 6-methyl-trans-hept-2-enoyl-ACP → NAD + 6-methyl-heptanoyl-ACP in the cytosol. 6-methyl-trans-hept-2-enoyl-ACP:NAD+ oxidoreductase (A-specific) (EC 1.3.1.0), encoded by SPRI_RS28355.
- H+ + dATP + GMP ⇌ GDP + dADP in the cytosol. guanylate kinase (GMP:dATP), encoded by SPRI_RS30260.
- → RNA transcription in the cytosol. RNA transcription, encoded by SPRI_RS15510 and SPRI_RS25035 and SPRI_RS11055 and SPRI_RS18730 and SPRI_RS15685 and SPRI_RS10715 and SPRI_RS10155 and SPRI_RS18655 and SPRI_RS15690.
- 2 H2O + Arabinan → 3 L-Arabinose in the cytosol. alpha-N-arabinofuranosidase (EC 3.2.1.55), encoded by SPRI_RS32730 and SPRI_RS32685.
- O2 + 4 H+ + 4 Cytochrome c2+ ⇌ 2 H2O + 4 Cytochrome c3+ in the cytosol. Ferrocytochrome-c:oxygen oxidoreductase (EC 1.7.2.1, 1.9.3.1), encoded by (SPRI_RS03190 and SPRI_RS26535) or (SPRI_RS35845 and SPRI_RS00575 and SPRI_RS33990 and SPRI_RS26540) or SPRI_RS26560.
- H2O + NAD + Aminoacetaldehyde → NADH + Glycine + 2 H+ in the cytosol. aldehyde dehydrogenase (aminoacetaldehyde, NAD), encoded by SPRI_RS14530 and SPRI_RS12575 and SPRI_RS28990 and SPRI_RS21230 and SPRI_RS32165 and SPRI_RS25710 and SPRI_RS14535 and SPRI_RS32575 and SPRI_RS17105 and SPRI_RS15240 and SPRI_RS01995 and SPRI_RS25715.
- H2O + Ala-Leu → L-Alanine + L-Leucine in the cytosol. aminopeptidase (EC 3.4.13.18), encoded by (SPRI_RS04080 and SPRI_RS15535 and SPRI_RS26045) or SPRI_RS26420 or (SPRI_RS24215 and SPRI_RS24185).
- ATP + CoA + fa12 → PPi + AMP + fa12coa in the cytosol. FACOAL170(anteiso) (EC 6.2.1.3), encoded by SPRI_RS34505 and SPRI_RS00935 and SPRI_RS28105 and SPRI_RS35490 and SPRI_RS34405 and SPRI_RS35485 and SPRI_RS04540 and SPRI_RS21465 and SPRI_RS03890 and SPRI_RS26660 and SPRI_RS29075 and SPRI_RS00980 and SPRI_RS21460 and SPRI_RS01925 and SPRI_RS01965 and SPRI_RS16175 and SPRI_RS09420 and SPRI_RS05160 and SPRI_RS35440 and SPRI_RS00930 and SPRI_RS21000 and SPRI_RS06200 and SPRI_RS24630 and SPRI_RS34465 and SPRI_RS07710 and SPRI_RS25105 and SPRI_RS21150.
- → Protein biosynthesis in the cytosol. Protein biosynthesis, encoded by SPRI_RS29590 and SPRI_RS18135 and SPRI_RS30105 and SPRI_RS16955 and SPRI_RS15515 and SPRI_RS15590 and SPRI_RS15625 and SPRI_RS15675 and SPRI_RS15505 and SPRI_RS15600 and SPRI_RS15565 and SPRI_RS16960 and SPRI_RS15710 and SPRI_RS15605 and SPRI_RS26960 and SPRI_RS10590 and SPRI_RS11650 and SPRI_RS24620 and SPRI_RS15615 and SPRI_RS28335 and SPRI_RS15700 and SPRI_RS15475 and SPRI_RS15680 and SPRI_RS11050 and SPRI_RS24425 and SPRI_RS15525 and SPRI_RS15575 and SPRI_RS16855 and SPRI_RS30145 and SPRI_RS18155 and SPRI_RS07385 and SPRI_RS15640 and SPRI_RS12450 and SPRI_RS15520 and SPRI_RS11655 and SPRI_RS30290 and SPRI_RS24420 and SPRI_RS11180 and SPRI_RS29595 and SPRI_RS20170 and SPRI_RS18780 and SPRI_RS29980 and SPRI_RS02985 and SPRI_RS18790 and SPRI_RS15620 and SPRI_RS15645 and SPRI_RS15635 and SPRI_RS19035 and SPRI_RS16565 and SPRI_RS14920 and SPRI_RS18795 and SPRI_RS15695 and SPRI_RS15480 and SPRI_RS11340 and SPRI_RS12415 and SPRI_RS15610 and SPRI_RS18650 and SPRI_RS24340 and SPRI_RS11225 and SPRI_RS24575 and SPRI_RS16965 and SPRI_RS15630 and SPRI_RS15570 and SPRI_RS16410 and SPRI_RS15550 and SPRI_RS15595 and SPRI_RS11070 and SPRI_RS15585 and SPRI_RS15560 and SPRI_RS11640 and SPRI_RS29575 and SPRI_RS30125 and SPRI_RS15780 and SPRI_RS10990 and SPRI_RS16940 and SPRI_RS15555 and SPRI_RS15580 and SPRI_RS29570 and SPRI_RS16950.
- NADPH + H+ + trans-Octodec-2-enoyl-ACP → NADP + Octodecanoyl-ACP in the cytosol. Octodecanoyl-ACP:NADP+ oxidoreductase (A-specific) (EC 1.3.1.0), encoded by SPRI_RS21445.
- NADPH + H+ + 4-methyl-trans-pent-2-enoyl-ACP → NADP + 4-methyl-pentanoyl-ACP in the cytosol. 4-methyl-trans-pent-2-enoyl-ACP:NADP+ oxidoreductase (A-specific) (EC 1.3.1.0), encoded by SPRI_RS21445.
- Malonyl-acyl-carrierprotein- + 4-methyl-pentanoyl-ACP → CO2 + ACP + 6-methyl-3-oxo-heptanoyl-ACP in the cytosol. 4-methyl-pentanoyl-ACP:malonyl-[acyl-carrier-protein] C-acyltransferase (decarboxylating) (EC 2.3.1.0), encoded by SPRI_RS35130 and SPRI_RS35625 and SPRI_RS35660 and SPRI_RS01440 and SPRI_RS00795 and SPRI_RS25175 and SPRI_RS34980 and SPRI_RS05150 and SPRI_RS25185 and SPRI_RS06120 and SPRI_RS00760 and SPRI_RS01290.
- NADPH + H+ + 6-methyl-3-oxo-heptanoyl-ACP ⇌ NADP + 6-methyl-3-hydroxy-heptanoyl-ACP in the cytosol. 6-methyl-3-oxo-heptanoyl-ACP:NADP+ oxidoreductase (EC 1.1.1.0), encoded by SPRI_RS09190 and SPRI_RS35430 and SPRI_RS00990 and SPRI_RS35645 and SPRI_RS21215 and SPRI_RS26385 and SPRI_RS30920 and SPRI_RS16180 and SPRI_RS02910 and SPRI_RS28260 and SPRI_RS27265 and SPRI_RS31130 and SPRI_RS01730 and SPRI_RS10465 and SPRI_RS01930 and SPRI_RS00775 and SPRI_RS32550 and SPRI_RS32545 and SPRI_RS03025.
- NADPH + H+ + 12-methyl-trans-tridec-2-enoyl-ACP → NADP + 12-methyl-tridecanoyl-ACP in the cytosol. 12-methyl-trans-tridec-2-enoyl-ACP:NADP+ oxidoreductase (A-specific) (EC 1.3.1.0), encoded by SPRI_RS21445.
- Malonyl-acyl-carrierprotein- + 12-methyl-tridecanoyl-ACP → CO2 + ACP + 14-methyl-3-oxo-pentadecanoyl-ACP in the cytosol. 12-methyl-tridecanoyl-ACP:malonyl-[acyl-carrier-protein] C-acyltransferase (decarboxylating) (EC 2.3.1.0), encoded by SPRI_RS35130 and SPRI_RS35625 and SPRI_RS35660 and SPRI_RS01440 and SPRI_RS00795 and SPRI_RS25175 and SPRI_RS34980 and SPRI_RS05150 and SPRI_RS25185 and SPRI_RS06120 and SPRI_RS00760 and SPRI_RS01290.
- NADPH + H+ + 14-methyl-3-oxo-pentadecanoyl-ACP ⇌ NADP + 14-methyl-3-hydroxy-pentadecanoyl-ACP in the cytosol. 14-methyl-3-oxo-pentadecanoyl-ACP:NADP+ oxidoreductase (EC 1.1.1.0), encoded by SPRI_RS10465 and SPRI_RS09190 and SPRI_RS35430 and SPRI_RS00990 and SPRI_RS35645 and SPRI_RS26385 and SPRI_RS30920 and SPRI_RS21215 and SPRI_RS16180 and SPRI_RS02910 and SPRI_RS28260 and SPRI_RS01930 and SPRI_RS31130 and SPRI_RS01730 and SPRI_RS27265 and SPRI_RS00775 and SPRI_RS32550 and SPRI_RS32545 and SPRI_RS03025.
- O2 + FMNH2 + butanesulfonate → H2O + FMN + H+ + Sulfite + Butanal in the cytosol. FMNH2-dependent monooxygenase (butanesulfonate) (EC 1.14.14.5), encoded by SPRI_RS21210.
- NADH + H+ + (2E)-Decenoyl-CoA → NAD + Decanoyl-CoA in the cytosol. acyl-CoA dehydrogenase (decanoyl-CoA), encoded by SPRI_RS17130.
- ALCTT ⇌ 2-Oxo-3-hydroxyisovalerate in the cytosol. 2-Acetolactate methylmutase (EC 5.4.99.3), encoded by SPRI_RS11555.
- hexadecanoyl-acp + Malonyl-acyl-carrierprotein- → CO2 + ACP + 3-Oxooctodecanoyl-ACP in the cytosol. 3-Oxooctodecanoyl-ACP:malonyl-[acyl-carrier-protein] C-acyltransferase (decarboxylating) (EC 2.3.1.0), encoded by SPRI_RS35130 and SPRI_RS35625 and SPRI_RS35660 and SPRI_RS01440 and SPRI_RS00795 and SPRI_RS25175 and SPRI_RS34980 and SPRI_RS05150 and SPRI_RS25185 and SPRI_RS06120 and SPRI_RS00760 and SPRI_RS01290.
- NADPH + H+ + 3-Oxooctodecanoyl-ACP ⇌ NADP + 3-Hydroxyoctodecanoyl-ACP in the cytosol. 3-Hydroxyoctodecanoyl-ACP:NADP+ oxidoreductase (EC 1.1.1.0), encoded by SPRI_RS09190 and SPRI_RS35430 and SPRI_RS00990 and SPRI_RS35645 and SPRI_RS21215 and SPRI_RS30920 and SPRI_RS26385 and SPRI_RS16180 and SPRI_RS02910 and SPRI_RS28260 and SPRI_RS27265 and SPRI_RS01930 and SPRI_RS01730 and SPRI_RS10465 and SPRI_RS31130 and SPRI_RS00775 and SPRI_RS32550 and SPRI_RS32545 and SPRI_RS03025.
- 24 UDP-N-acetylglucosamine + Isopentadecanoyllipoteichoic acid (n=24), linked, unsubstituted ⇌ 24 UDP + Isopentadecanoyllipoteichoic acid (n=24), linked, N-acetyl-D-glucosamine in the cytosol. isopentadecanoyl-lipoteichoic acid synthesis (n=24), linked, N-acetylglucosamine substituted (EC 2.7.8.-), encoded by SPRI_RS12385.
- H2O + 5-Hydroxyisourate → CO2 + H+ + (R)-Allantoin in the cytosol. rxn04132, no gene assigned.
- D-mannose-6-phosphate ⇌ D-fructose-6-phosphate in the cytosol. D-mannose-6-phosphate aldose-ketose-isomerase (EC 5.3.1.8), encoded by SPRI_RS22430.
- ATP + D-Fructose ⇌ ADP + H+ + D-fructose-6-phosphate in the cytosol. ATP:D-fructose 6-phosphotransferase (EC 2.7.1.1, 2.7.1.4), encoded by SPRI_RS03840 and SPRI_RS32320 and SPRI_RS02495.
- D-glucose-6-phosphate ⇌ D-fructose-6-phosphate in the cytosol. D-glucose-6-phosphate aldose-ketose-isomerase (EC 5.3.1.9), encoded by SPRI_RS27750.
- ATP + DKH ⇌ ADP + H+ + DKHP in the cytosol. ATP:5-dehydro-2-deoxy-D-gluconate 6-phosphotransferase, encoded by SPRI_RS23900 and SPRI_RS23910.
- 24 UDP-N-acetylglucosamine + Isoheptadecanoyllipoteichoic acid (n=24), linked, unsubstituted ⇌ 24 UDP + Isoheptadecanoyllipoteichoic acid (n=24), linked, N-acetyl-D-glucosamine in the cytosol. isoheptadecanoyl-lipoteichoic acid synthesis (n=24), linked, N-acetylglucosamine substituted (EC 2.7.8.-), encoded by SPRI_RS12385.
- ATP + CoA + fa1 → PPi + AMP + fa1coa in the cytosol. FACOAL140(ISO) (EC 6.2.1.3), encoded by SPRI_RS34505 and SPRI_RS00935 and SPRI_RS28105 and SPRI_RS35490 and SPRI_RS34405 and SPRI_RS35485 and SPRI_RS04540 and SPRI_RS21465 and SPRI_RS03890 and SPRI_RS26660 and SPRI_RS29075 and SPRI_RS21460 and SPRI_RS00980 and SPRI_RS01925 and SPRI_RS01965 and SPRI_RS16175 and SPRI_RS09420 and SPRI_RS05160 and SPRI_RS35440 and SPRI_RS00930 and SPRI_RS06200 and SPRI_RS21000 and SPRI_RS25105 and SPRI_RS24630 and SPRI_RS34465 and SPRI_RS07710 and SPRI_RS21150.
- H2O + alpha-Methyl-D-glucoside ⇌ D-Glucose + Methanol in the cytosol. beta-glucosidase (methyl-alpha-D-glucoside) (EC 3.2.1.21), encoded by SPRI_RS04985 and SPRI_RS02845 and SPRI_RS36075 and SPRI_RS09185 and SPRI_RS33005 and SPRI_RS04110 and SPRI_RS00345 and SPRI_RS01900.
- D-Glucose ⇌ D-Fructose in the cytosol. D-glucose aldose-ketose-isomerase (EC 5.3.1.5), encoded by SPRI_RS05505.
- H2O + beta-Methylglucoside ⇌ D-Glucose + Methanol in the cytosol. beta-glucosidase (EC 3.2.1.21), encoded by SPRI_RS04985 and SPRI_RS02845 and SPRI_RS36075 and SPRI_RS09185 and SPRI_RS33005 and SPRI_RS04110 and SPRI_RS00345 and SPRI_RS01900.
- NADH + H+ + 4-methyl-trans-pent-2-enoyl-ACP → NAD + 4-methyl-pentanoyl-ACP in the cytosol. 4-methyl-trans-pent-2-enoyl-ACP:NAD+ oxidoreductase (A-specific) (EC 1.3.1.0), encoded by SPRI_RS28355.
- NADH + H+ + 12-methyl-trans-tridec-2-enoyl-ACP → NAD + 12-methyl-tridecanoyl-ACP in the cytosol. 12-methyl-trans-tridec-2-enoyl-ACP:NAD+ oxidoreductase (A-specific) (EC 1.3.1.0), encoded by SPRI_RS28355.
- H2O + Glycerone-phosphate → Phosphate + Glycerone in the cytosol. Glycerone phosphate phosphohydrolase (alkaline optimum) (EC 3.1.3.1, 3.1.3.2), encoded by SPRI_RS31875 and SPRI_RS08730.
- 4a-Hydroxytetrahydrobiopterin ⇌ H2O + Dihydrobiopterin in the cytosol. 4a-hydroxytetrahydrobiopterin hydro-lyase (EC 4.2.1.96), encoded by SPRI_RS06235.
- ATP + CoA + fa11 → PPi + AMP + fa11coa in the cytosol. FACOAL170(ISO) (EC 6.2.1.3), encoded by SPRI_RS34505 and SPRI_RS00935 and SPRI_RS28105 and SPRI_RS35490 and SPRI_RS34405 and SPRI_RS35485 and SPRI_RS04540 and SPRI_RS21465 and SPRI_RS03890 and SPRI_RS26660 and SPRI_RS00980 and SPRI_RS21460 and SPRI_RS29075 and SPRI_RS01925 and SPRI_RS01965 and SPRI_RS16175 and SPRI_RS09420 and SPRI_RS05160 and SPRI_RS35440 and SPRI_RS06200 and SPRI_RS21000 and SPRI_RS00930 and SPRI_RS24630 and SPRI_RS34465 and SPRI_RS07710 and SPRI_RS25105 and SPRI_RS21150.
- 24 UDP-N-acetylglucosamine + Stearoyllipoteichoic acid (n=24), linked, unsubstituted ⇌ 24 UDP + Stearoyllipoteichoic acid (n=24), linked, N-acetyl-D-glucosamine in the cytosol. stearoyl-lipoteichoic acid synthesis (n=24), linked, N-acetylglucosamine substituted (EC 2.7.8.-), encoded by SPRI_RS12385.
- ATP + CoA + fa3 → PPi + AMP + fa3coa in the cytosol. FACOAL150(ISO) (EC 6.2.1.3), encoded by SPRI_RS34505 and SPRI_RS00935 and SPRI_RS28105 and SPRI_RS35490 and SPRI_RS34405 and SPRI_RS35485 and SPRI_RS04540 and SPRI_RS21465 and SPRI_RS03890 and SPRI_RS26660 and SPRI_RS29075 and SPRI_RS21460 and SPRI_RS00980 and SPRI_RS01925 and SPRI_RS01965 and SPRI_RS16175 and SPRI_RS09420 and SPRI_RS05160 and SPRI_RS35440 and SPRI_RS00930 and SPRI_RS21000 and SPRI_RS06200 and SPRI_RS24630 and SPRI_RS34465 and SPRI_RS07710 and SPRI_RS25105 and SPRI_RS21150.
- NAD + Dihydrolipoamide ⇌ NADH + H+ + Lipoamide in the cytosol. Dihydrolipoamide:NAD+ oxidoreductase (EC 1.8.1.4), encoded by SPRI_RS26415 or (SPRI_RS03980 and SPRI_RS08240 and SPRI_RS14500).
- 24 UDP-N-acetylglucosamine + Isohexadecanoyllipoteichoic acid (n=24), linked, unsubstituted ⇌ 24 UDP + Isohexadecanoyllipoteichoic acid (n=24), linked, N-acetyl-D-glucosamine in the cytosol. isohexadecanoyl-lipoteichoic acid synthesis (n=24), linked, N-acetylglucosamine substituted (EC 2.7.8.-), encoded by SPRI_RS12385.
- H2O + cellobiose 6-phoshate → D-Glucose + D-glucose-6-phosphate in the cytosol. 6-phospho-beta-D-glucosyl-(1->4)-D-glucose 6-phosphoglucohydrolase (EC 3.2.1.86), encoded by SPRI_RS05295.
- NADH + H+ + 8-methyl-trans-non-2-enoyl-ACP → NAD + 8-methyl-nonanoyl-ACP in the cytosol. 8-methyl-trans-non-2-enoyl-ACP:NAD+ oxidoreductase (A-specific) (EC 1.3.1.0), encoded by SPRI_RS28355.
- Phosphate + Glycogen ⇌ Glucose-1-phosphate + glycogen(n-1) in the cytosol. 1,4-alpha-glucan-branching enzyme, encoded by SPRI_RS11965.
- NADH + H+ + (2E)-Dodecenoyl-CoA → NAD + Lauroyl-CoA in the cytosol. acyl-CoA dehydrogenase (dodecanoyl-CoA), encoded by SPRI_RS17130.
- H2O + 5-Hydroxyisourate → CO2 + H+ + Allantoin in the cytosol. rxn04133, no gene assigned.
- H2O + Allantoin ⇌ Allantoate in the cytosol. Allantoin amidohydrolase (EC 3.5.2.5), encoded by SPRI_RS06995.
- H2O + NG,NG-Dimethyl-L-arginine → Citrulline + (CH3)2NH in the cytosol. Nomega,Nomega'-dimethyl-L-arginine dimethylamidohydrolase (EC 3.5.3.18), encoded by SPRI_RS06375.
- H2O + Acetamide → NH3 + Acetate in the cytosol. Acetamide amidohydrolase (EC 3.5.1.4), encoded by SPRI_RS06695 and SPRI_RS18210.
- 24 UDP-N-acetylglucosamine + Myristoyllipoteichoic acid (n=24), linked, unsubstituted ⇌ 24 UDP + Myristoyllipoteichoic acid (n=24), linked, N-acetyl-D-glucosamine in the cytosol. myristoyl-lipoteichoic acid synthesis (n=24), linked, N-acetylglucosamine substituted (EC 2.7.8.-), encoded by SPRI_RS12385.
- NADH + H+ + trans-Octodec-2-enoyl-ACP → NAD + Octodecanoyl-ACP in the cytosol. trans-Octodec-2-enoyl-ACP:NAD+ oxidoreductase (A-specific) (EC 1.3.1.0), encoded by SPRI_RS28355.
- O2 + 2 Isobutyryl-CoA → 2 H2O + 2 Methacrylyl-CoA in the cytosol. 2-Methylpropanoyl-CoA:oxygen 2,3-oxidoreductase (EC 1.3.99.2), encoded by SPRI_RS00955 and SPRI_RS35695 and SPRI_RS21100 and SPRI_RS22310 and SPRI_RS30460 and SPRI_RS01090 and SPRI_RS35330 and SPRI_RS00725 and SPRI_RS27255 and SPRI_RS01920 and SPRI_RS01950 and SPRI_RS20840 and SPRI_RS35465 and SPRI_RS23680 and SPRI_RS29020.
- 24 UDP-N-acetylglucosamine + Isotetradecanoyllipoteichoic acid (n=24), linked, unsubstituted ⇌ 24 UDP + Isotetradecanoyllipoteichoic acid (n=24), linked, N-acetyl-D-glucosamine in the cytosol. isotetradecanoyl-lipoteichoic acid synthesis (n=24), linked, N-acetylglucosamine substituted (EC 2.7.8.-), encoded by SPRI_RS12385.
- Palmitoyl-CoA + 1-hexadecanoyl-sn-glycerol 3-phosphate → CoA + 1,2-dihexadecanoyl-sn-glycerol 3-phosphate in the cytosol. palmitoyl-1-acylglycerol-3-phosphate O-acyltransferase (EC 2.3.1.51), encoded by SPRI_RS29790 and SPRI_RS03545 and SPRI_RS11260 and SPRI_RS31805 and SPRI_RS31350 and SPRI_RS26705.
- O2 + 2-Octaprenyl-6-methoxyphenol → H2O + 2-Octaprenyl-6-methoxy-1,4-benzoquinone in the cytosol. 2-octaprenyl-6-methoxyphenol hydroxylase, no gene assigned.
- H2O + Adenosine 3-5-bisphosphate → Phosphate + AMP in the cytosol. Adenosine 3',5'-bisphosphate 3'-phosphohydrolase (EC 3.1.3.7), no gene assigned.
- O2 + 2 2-Octaprenylphenol → 2 2-Octaprenyl-6-hydroxyphenol in the cytosol. 2-octaprenylphenol hydroxylase, no gene assigned.
- 2-Oxoglutarate + H+ + Isochorismate → CO2 + Pyruvate + SHCHC in the cytosol. menaquinone biosynthesis protein-related (EC 2.5.1.64, 4.1.1.71, 4.1.3.-), no gene assigned.
- TPP + ALCTT ⇌ Pyruvate + 2-Hydroxyethyl-ThPP in the cytosol. 2-Acetolactate pyruvate-lyase (carboxylating) (EC 2.2.1.6), encoded by SPRI_RS11565 and SPRI_RS11560.
- 2-Oxobutyrate + 2-Hydroxyethyl-ThPP ⇌ TPP + 2-Aceto-2-hydroxybutanoate in the cytosol. (S)-2-Aceto-2-hydroxybutanoate pyruvate-lyase (carboxylating) (EC 2.2.1.6), encoded by SPRI_RS11565 and SPRI_RS11560.
- H+ + 5-Methylthioadenosine + L-Homoserine → H2O + S-Adenosyl-L-methionine in the cytosol. S-Adenosyl-L-methionine hydrolase (EC 3.3.1.2), no gene assigned.
- H2O + trdox + Peptide-L-methionine ⇌ trdrd + Peptide-L-methionine (R)-S-oxide in the cytosol. peptide-methionine:thioredoxin-disulfide S-oxidoreductase (EC 1.8.4.12), encoded by SPRI_RS08520.
- H2O2 + trdrd → 2 H2O + trdox in the cytosol. hydrogen peroxide reductase (thioredoxin) (EC 1.11.1.-), encoded by SPRI_RS03505 and SPRI_RS18695 and SPRI_RS12025 and SPRI_RS31810.